SRR9220134.asm1 (Gibbons-Lab/2021_microbiome_course_data): Alternate Carbon Metabolism (part 1 of 2)
Organism: an organism or community that the file does not name
208 reactions and 243 genes.
The model file names no subsystems; reactions are grouped by the subsystem or pathway that their identifiers have in BiGG, VMH, KEGG or MetaCyc, so a group may be only a fragment of its pathway.

- (S)-Propane-1,2-diol [extracellular space] <-> (S)-Propane-1,2-diol [cytosol]. S-Propane-1,2-diol facilitated transport, encoded by k141_5_29. MetaNetX MNXR94684.
- H+ + L-Lactaldehyde + NADH <-> (S)-Propane-1,2-diol + NAD+ in the cytosol. Lacaldehyde reductase (S-propane-1,2-diol forming) (EC 1.1.1.77), encoded by k141_229_15 or k141_249_77. Rhea 15933, 15934; KEGG R02258; MetaNetX MNXR95714.
- 3-Hydroxypropanal + H+ + NADPH <-> 1,3-Propanediol + NADP+ in the cytosol. 1,3-propanediol dehydrogenase, encoded by k141_128_23.
- 2-Dehydro-D-gluconate + H+ + NADH -> D-Gluconate + NAD+ in the cytosol. 2-dehydro-D-gluconate reductase (NADH), encoded by k141_197_22. Rhea 27910, 27911; MetaNetX MNXR94783.
- D-Gluconate + NAD+ <-> 5-Dehydro-D-gluconate + H+ + NADH in the cytosol. 5-keto-D-gluconate 5-reductase, encoded by k141_249_31 or k141_74_121.
- 5-Dehydro-D-gluconate + H+ + NADPH -> D-Gluconate + NADP+ in the cytosol. 5-dehydro-D-gluconate reductase (EC 1.1.1.69), encoded by k141_249_31 or k141_74_121. Rhea 23936, 23937; KEGG R01740; MetaNetX MNXR95065.
- ATP + D-Gluconate -> 6-Phospho-D-gluconate + ADP + H+ in the cytosol. Gluconokinase (EC 2.7.1.12), encoded by k141_178_97 or k141_74_123. Rhea 19433, 19434; KEGG R01737; MetaNetX MNXR100390.
- 6-Phospho-D-gluconate + H2O -> D-Gluconate + Phosphate in the cytosol. Phosphogluconate phosphatase, encoded by k141_19_32 or k141_74_34.
- 5-Dehydro-D-gluconate + H+ + NADH <-> L-Idonate + NAD+ in the cytosol. L-idonate 5-dehydrogenase (EC 1.1.1.264, 1.1.1.366), no gene assigned. Rhea 21172, 21173; KEGG R05683; MetaNetX MNXR100801.
- 2-Dehydro-D-gluconate + H+ + NADPH -> D-Gluconate + NADP+ in the cytosol. 2-dehydro-D-gluconate reductase (NADPH) (EC 1.1.1.215), encoded by k141_197_22. Rhea 16653, 16654; KEGG R01739; MetaNetX MNXR94784.
- 2-Hydroxyhepta-2-4-dienedioate + H2O -> 2,4-Dihydroxyhept-2-enedioate in the cytosol. 2hh24dd hydratase, encoded by k141_229_9. MetaNetX MNXR137939.
- 2,4-Dihydroxyhept-2-enedioate -> Pyruvate + Succinic semialdehyde in the cytosol. 2,4-dihydroxyhept-2-ene-1,7-dioic acid aldolase (EC 4.1.2.52), encoded by k141_110_60. KEGG R01647; MetaNetX MNXR138233.
- 2-Dehydro-3-deoxy-D-galactonate 6-phosphate <-> Glyceraldehyde 3-phosphate + Pyruvate in the cytosol. 2-dehydro-3-deoxy-6-phosphogalactonate aldolase (EC 4.1.2.21, 4.1.2.55), encoded by k141_198_16. Rhea 24464, 24465; KEGG R01064; MetaNetX MNXR97220.
- Glyceraldehyde 3-phosphate + H2O -> D-Glyceraldehyde + Phosphate in the cytosol. Glyceraldehyde-3-phosphate phosphatase, encoded by k141_109_35.
- D-Glyceraldehyde + H+ + NADH <-> Glycerol + NAD+ in the cytosol. Alcohol dehydrogenase (glycerol) (EC 1.1.1.21, 1.1.1.72), encoded by k141_10_47 or k141_128_23 or k141_156_22 or k141_160_10 or k141_223_11 or k141_223_13 or k141_229_15 or k141_257_24. Rhea 30027, 30028; KEGG R01036; MetaNetX MNXR95709.
- Glycerol + NAD+ -> Dihydroxyacetone + H+ + NADH in the cytosol. Glycerol dehydrogenase (EC 1.1.1.6), encoded by k141_178_168 or k141_179_28 or k141_5_51. Rhea 13769, 13770; KEGG R01034; MetaNetX MNXR100326.
- Dihydroxyacetone + Phosphoenolpyruvate -> Dihydroxyacetone phosphate + Pyruvate in the cytosol. Dihydroxyacetone phosphotransferase (EC 2.7.1.121), encoded by (k141_103_16 and k141_103_17) or (k141_103_16 and k141_103_17 and k141_170_13) or (k141_103_16 and k141_103_17 and k141_103_18 and k141_170_12 and k141_170_13). Rhea 18381, 18382; KEGG R01012; MetaNetX MNXR97364.
- Dihydroxyacetone phosphate + H2O -> Dihydroxyacetone + Phosphate in the cytosol. Alkaline phosphatase (EC 3.1.3.1, 3.1.3.2), encoded by k141_229_34 or k141_74_34. Rhea 51728, 51729; KEGG R01010; MetaNetX MNXR95764.
- L-Fuculose 1-phosphate <-> Dihydroxyacetone phosphate + L-Lactaldehyde in the cytosol. L-fuculose 1-phosphate aldolase (EC 4.1.2.17), encoded by k141_249_76 or k141_31_6 or k141_74_81. Rhea 12933, 12934; KEGG R02262; MetaNetX MNXR99470.
- Glycerol 3-phosphate + NADP+ <-> Dihydroxyacetone phosphate + H+ + NADPH in the cytosol. Glycerol-3-phosphate dehydrogenase (NADP) (EC 1.1.1.94), encoded by k141_264_55. Rhea 11096, 11097; KEGG R00844; MetaNetX MNXR99877.
- L-Rhamnulose 1-phosphate <-> Dihydroxyacetone phosphate + L-Lactaldehyde in the cytosol. Rhamnulose-1-phosphate aldolase (EC 4.1.2.19), encoded by k141_5_3 or k141_5_5. Rhea 19689, 19690; KEGG R02263; MetaNetX MNXR104043.
- D-Tagatose 1,6-biphosphate <-> Dihydroxyacetone phosphate + Glyceraldehyde 3-phosphate in the cytosol. Tagatose-bisphosphate aldolase (EC 4.1.2.40), encoded by k141_83_41 or (k141_156_13 and k141_211_2) or (k141_156_13 and k141_83_34) or (k141_211_2 and k141_211_3) or (k141_83_34 and k141_83_41). Rhea 22948, 22949; KEGG R01069; MetaNetX MNXR104798.
- H2O + L-Lactaldehyde + NAD+ -> 2 H+ + L-Lactate + NADH in the cytosol. Lactaldehyde dehydrogenase (EC 1.2.1.22), encoded by k141_114_12 or k141_223_13 or k141_251_51 or k141_2_9. Rhea 14277, 14278; KEGG R01446; MetaNetX MNXR101018.
- H+ + L-Lactaldehyde + NADPH -> (S)-Propane-1,2-diol + NADP+ in the cytosol. Lacaldehyde reductase (S-propane-1,2-diol forming), encoded by k141_191_5.
- Methylisocitrate <-> Pyruvate + Succinate in the cytosol. Methylisocitrate lyase (EC 4.1.3.30), encoded by k141_53_13. Rhea 16809, 16810; KEGG R00409; MetaNetX MNXR101415.
- 3-Methylbutanoic acid + Succinyl-CoA <-> Isovaleryl-CoA + Succinate in the cytosol. 3-oxoacid CoA-transferase (Succinyl-CoA: 3-methylbutanoate), encoded by k141_117_5. MetaNetX MNXR102149.
- FAD + Isovaleryl-CoA <-> 3-Methylbut-2-enoyl-CoA + FADH2 in the cytosol. 3-Methylbutanoyl-CoA:(acceptor) 2,3-oxidoreductase (EC 1.3.8.4, 1.3.8.7, 1.3.99.10), encoded by k141_14_72. Rhea 12276, 12277; KEGG R04095; MetaNetX MNXR95318.
- Propanoyl-CoA + Succinate -> Propionate (n-C3:0) + Succinyl-CoA in the cytosol. Propanoyl-CoA: succinate CoA-transferase (EC 2.8.3.1), encoded by k141_117_5. MetaNetX MNXR103103.
- ATP + CoA + Propionate (n-C3:0) -> ADP + Phosphate + Propanoyl-CoA in the cytosol. Acetate-CoA ligase (ADP-forming) (EC 6.2.1.13), encoded by k141_31_135. MetaNetX MNXR95221.
- H2O + Oxaloacetate + Propanoyl-CoA -> 2-Methylcitrate + CoA + H+ in the cytosol. 2-methylcitrate synthase (EC 2.3.3.5), encoded by k141_138_167. Rhea 23780, 23781; KEGG R00931; MetaNetX MNXR101417.
- 2-Methylcitrate -> Cis-2-Methylaconitate + H2O in the cytosol. 2-methylcitrate dehydratase (EC 4.2.1.79), no gene assigned. Rhea 17725, 17726; KEGG R04424; MetaNetX MNXR101413.
- Cis-2-Methylaconitate + H2O <-> Methylisocitrate in the cytosol. 2-methylisocitrate dehydratase (EC 4.2.1.99), encoded by k141_138_110 or k141_239_19 or k141_251_22. Rhea 17941, 17942; KEGG R04425; MetaNetX MNXR101580.
- NADP+ + Propanoyl-CoA <-> H+ + NADPH + Propenoyl-CoA in the cytosol. Propanoyl-CoA:NADP+ 2-oxidoreductase (EC 1.3.1.-, 1.3.1.84), encoded by k141_156_22. Rhea 26454, 26455; KEGG R00919; MetaNetX MNXR102415.
- Phosphate + Propanoyl-CoA -> CoA + Propanoyl phosphate in the cytosol. Phosphate acetyltransferase (EC 2.3.1.222, 2.3.1.8), encoded by k141_110_110 or k141_114_4 or k141_139_4. Rhea 28046, 28047; KEGG R00921; MetaNetX MNXR102416.
- ADP + Propanoyl phosphate <-> ATP + Propionate (n-C3:0) in the cytosol. Propionate kinase (EC 2.7.2.15), encoded by k141_109_202 or k141_110_109 or k141_114_9 or k141_83_20. MetaNetX MNXR95897.
- Succinyl-CoA -> (S)-Methylmalonyl-CoA in the cytosol. Methylmalonyl-CoA mutase, encoded by k141_117_8. MetaNetX MNXR101660.
- H+ + (S)-Methylmalonyl-CoA -> CO2 + Propanoyl-CoA in the cytosol. Methylmalonyl-CoA decarboxylase (EC 4.1.1.41, 4.1.1.9), encoded by k141_117_6. Rhea 21396, 21397; KEGG R00923; MetaNetX MNXR101656.
- (R)-Methylmalonyl-CoA <-> (S)-Methylmalonyl-CoA in the cytosol. Methylmalonyl-CoA epimerase (EC 5.1.99.1), no gene assigned. Rhea 20553, 20554; KEGG R02765; MetaNetX MNXR101657.
- Succinyl-CoA -> (R)-Methylmalonyl-CoA in the cytosol. Methylmalonyl-CoA mutase (EC 5.4.99.2), encoded by k141_117_8. Rhea 22888, 22889; KEGG R00833; MetaNetX MNXR101661.
- ATP + Glycerol -> ADP + Glycerol 3-phosphate + H+ in the cytosol. Glycerol kinase (EC 2.7.1.30), encoded by k141_249_73 or k141_5_28 or k141_74_123. Rhea 21644, 21645; KEGG R00847; MetaNetX MNXR100348.
- Glycerol 3-phosphate + H2O -> Glycerol + Phosphate in the cytosol. Glycerol-3-phosphatase (EC 3.1.3.2, 3.1.3.21), encoded by k141_110_106 or k141_138_57 or k141_241_29. KEGG R00841; MetaNetX MNXR99894.
- 3-hydroxycinnamic acid + H+ + NADH + O2 -> 2,3-dihydroxicinnamic acid + H2O + NAD+ in the cytosol. 3-hydroxycinnamate hydroxylase (EC 1.14.13.127), encoded by k141_229_6. Rhea 27846, 27847; KEGG R06787; MetaNetX MNXR94893.
- 2,3-dihydroxicinnamic acid + O2 -> H+ + 2-hydroxy-6-ketononatrienedioate in the cytosol. 2,3-dihydroxycinnamate 1,2-dioxygenase (EC 1.13.11.16), encoded by k141_229_7. KEGG R06788; MetaNetX MNXR97379.
- H2O + 2-hydroxy-6-ketononatrienedioate -> Fumarate + H+ + 2-Oxopent-4-enoate in the cytosol. 2-hydroxy-6-ketononotrienedioate hydrolase (EC 3.7.1.14), encoded by k141_229_8. MetaNetX MNXR138519.
- H2O + 2-Oxopent-4-enoate -> 4-Hydroxy-2-oxopentanoate in the cytosol. 2-oxopent-4-enoate hydratase (EC 4.2.1.80), encoded by k141_229_9. Rhea 22580, 22581; MetaNetX MNXR126136.
- 4-Hydroxy-2-oxopentanoate -> Acetaldehyde + Pyruvate in the cytosol. 4-hydroxy-2-oxopentanoate aldolase (EC 4.1.2.n4, 4.1.3.39), encoded by k141_229_11. KEGG R00750; MetaNetX MNXR100679.
- Acetaldehyde + H2O + NAD+ -> Acetate + 2 H+ + NADH in the cytosol. Aldehyde dehydrogenase (acetaldehyde, NAD) (EC 1.2.1.3, 1.2.1.5), encoded by k141_109_54 or k141_114_12 or k141_170_42 or k141_223_13 or k141_251_51 or k141_74_4. Rhea 25294, 25295; KEGG R00710; MetaNetX MNXR95749.
- Acetaldehyde + H2O + NADP+ -> Acetate + 2 H+ + NADPH in the cytosol. Aldehyde dehydrogenase (acetaldehyde, NADP) (EC 1.2.1.-, 1.2.1.4, 1.2.1.5), encoded by k141_114_12 or k141_128_17 or k141_128_23 or k141_191_5 or k141_223_13 or k141_238_15 or k141_251_51. Rhea 25298, 25299; KEGG R00711; MetaNetX MNXR95750.
- 3-(3-hydroxy-phenyl)propionate + H+ + NADH + O2 -> 3-(2,3-Dihydroxyphenyl)propanoate + H2O + NAD+ in the cytosol. 3-(3-hydroxy-phenyl)propionate hydroxylase (EC 1.14.13.127), encoded by k141_229_6. Rhea 24785, 24786; KEGG R06786; MetaNetX MNXR94903.
- 3-(2,3-Dihydroxyphenyl)propanoate + O2 -> H+ + 2-Hydroxy-6-oxonona-2,4-diene-1,9-dioate in the cytosol. 2,3-dihydroxypheylpropionate 1,2-dioxygenase (EC 1.13.11.16), encoded by k141_229_7. Rhea 23840, 23841; KEGG R04376; MetaNetX MNXR100695.
- H2O + 2-Hydroxy-6-oxonona-2,4-diene-1,9-dioate -> H+ + 2-Oxopent-4-enoate + Succinate in the cytosol. 2-hydroxy-6-ketonona-2,4-dienedioic acid hydrolase (EC 3.7.1.14), encoded by k141_229_8. MetaNetX MNXR138518.
- 1,4-alpha-D-glucan -> Maltohexaose in the cytosol. Alpha-amylase, encoded by k141_109_228. MetaNetX MNXR95153.
- Maltose + Maltohexaose -> D-Glucose + Maltoheptaose in the cytosol. Amylomaltase (maltohexaose) (EC 2.4.1.25), encoded by k141_178_74. MetaNetX MNXR95803.
- D-Glucose <-> D-Fructose in the cytosol. Xylose isomerase (EC 5.3.1.5), encoded by k141_197_36. Rhea 28546, 28547; KEGG R00307; MetaNetX MNXR105254.
- ATP + D-Fructose -> ADP + D-Fructose 6-phosphate + H+ in the cytosol. Hexokinase (D-fructose:ATP) (EC 2.7.1.1, 2.7.1.4), encoded by k141_109_80 or k141_156_17 or k141_229_45 or k141_265_6. KEGG R00867; MetaNetX MNXR100614.
- Allulose 6-phosphate <-> D-Fructose 6-phosphate in the cytosol. Allulose 6-phosphate epimerase (EC 5.1.3.-), encoded by k141_31_116. KEGG R09031; MetaNetX MNXR95774.
- D-Fructose 6-phosphate + H2O -> D-Fructose + Phosphate in the cytosol. D-fructose 6-phosphate phosphatase, encoded by k141_110_106 or k141_138_57 or k141_198_12 or k141_68_58 or k141_74_34. MetaNetX MNXR99077.
- D-Mannitol 1-phosphate + NAD+ <-> D-Fructose 6-phosphate + H+ + NADH in the cytosol. Mannitol-1-phosphate 5-dehydrogenase (EC 1.1.1.17), encoded by k141_223_4. Rhea 19661, 19662; KEGG R02703; MetaNetX MNXR101311.
- D-Mannose 6-phosphate <-> D-Fructose 6-phosphate in the cytosol. Mannose-6-phosphate isomerase (EC 5.3.1.8), encoded by k141_172_43 or k141_55_2. KEGG R01819; MetaNetX MNXR101382.
- NAD+ + D-Sorbitol 6-phosphate <-> D-Fructose 6-phosphate + H+ + NADH in the cytosol. Sorbitol-6-phosphate dehydrogenase (EC 1.1.1.140), encoded by k141_74_45. Rhea 19837, 19838; KEGG R05607; MetaNetX MNXR104285.
- H2O + Maltoheptaose -> D-Glucose + Maltohexaose in the cytosol. Maltodextrin glucosidase (maltoheptaose) (EC 3.2.1.20), encoded by k141_138_61 or k141_216_12 or k141_237_13. MetaNetX MNXR101623.
- H2O + Maltohexaose -> D-Glucose + Maltopentaose in the cytosol. Maltodextrin glucosidase (maltohexaose) (EC 3.2.1.20), encoded by k141_138_61 or k141_216_12 or k141_237_13. MetaNetX MNXR101622.
- Maltose + Maltopentaose -> D-Glucose + Maltohexaose in the cytosol. Amylomaltase (maltopentaose) (EC 2.4.1.25), encoded by k141_178_74. MetaNetX MNXR95802.
- Maltohexaose + Phosphate <-> D-Glucose 1-phosphate + Maltopentaose in the cytosol. Maltodextrin phosphorylase (maltohexaose) (EC 2.4.1.1), encoded by k141_178_75. Rhea 29683, 29684; MetaNetX MNXR101633.
- Maltopentaose + Phosphate <-> D-Glucose 1-phosphate + Maltotetraose in the cytosol. Maltodextrin phosphorylase (maltopentaose) (EC 2.4.1.1), encoded by k141_178_75. Rhea 29647, 29648; MetaNetX MNXR101632.
- Maltoheptaose + Phosphate <-> D-Glucose 1-phosphate + Maltohexaose in the cytosol. Maltodextrin phosphorylase (maltoheptaose) (EC 2.4.1.1), encoded by k141_178_75. MetaNetX MNXR101634.
- D-Glucose 1-phosphate <-> D-Glucose 6-phosphate in the cytosol. Phosphoglucomutase (EC 5.4.2.2, 5.4.2.5, 5.4.2.8), encoded by k141_172_44 or k141_178_169 or k141_241_42 or k141_251_63 or k141_264_51 or k141_69_47 or k141_74_34. KEGG R08639; MetaNetX MNXR102548.
- D-Glucose 6-phosphate + UDPglucose -> H+ + Alpha,alpha'-Trehalose 6-phosphate + UDP in the cytosol. Alpha,alpha-trehalose-phosphate synthase (UDP-forming) (EC 2.4.1.15), encoded by k141_109_201. Rhea 18889, 18890; KEGG R00836, R06043; MetaNetX MNXR143415.
- H2O + Alpha,alpha'-Trehalose 6-phosphate -> D-Glucose 6-phosphate + D-Glucose in the cytosol. Trehalose-6-phosphate hydrolase (EC 3.2.1.122, 3.2.1.93), encoded by k141_216_12. Rhea 23008, 23009; KEGG R00837, R06113; MetaNetX MNXR104925.
- H2O + Alpha,alpha'-Trehalose 6-phosphate -> Phosphate + Trehalose in the cytosol. Trehalose-phosphatase (EC 3.1.3.12), encoded by k141_109_201 or k141_109_202 or k141_251_62 or k141_83_20. Rhea 23420, 23421; KEGG R02778, R06228; MetaNetX MNXR104926.
- Trehalose <-> Maltose in the cytosol. Maltose trehalose isomerase (EC 5.4.99.16), encoded by k141_216_12 or k141_223_34. Rhea 15145, 15146; KEGG R01557, R06218; MetaNetX MNXR101757.
- Maltose + Maltotriose -> D-Glucose + Maltotetraose in the cytosol. Amylomaltase (maltotriose) (EC 2.4.1.25), encoded by k141_178_74. MetaNetX MNXR95800.
- Maltose + Maltotetraose -> D-Glucose + Maltopentaose in the cytosol. Amylomaltase (maltotetraose) (EC 2.4.1.25), encoded by k141_178_74. MetaNetX MNXR95801.
- H2O + Maltopentaose -> D-Glucose + Maltotetraose in the cytosol. Maltodextrin glucosidase (maltopentaose) (EC 3.2.1.20, 3.2.1.74), encoded by k141_138_61 or k141_216_12 or k141_237_13. MetaNetX MNXR101621.
- H2O + Maltotetraose -> D-Glucose + Maltotriose in the cytosol. Maltodextrin glucosidase (maltotetraose), encoded by k141_138_61 or k141_216_12 or k141_237_13. MetaNetX MNXR101620.
- H2O + Maltotriose -> D-Glucose + Maltose in the cytosol. Maltodextrin glucosidase (maltotriose) (EC 3.2.1.20), encoded by k141_138_61 or k141_216_12 or k141_237_13. MetaNetX MNXR101619.
- H2O + Trehalose -> 2 D-Glucose in the cytosol. Alpha,alpha-trehalase (EC 3.2.1.28), encoded by k141_103_19 or k141_200_3. Rhea 20868, 20869; KEGG R00010, R06103; MetaNetX MNXR95163.
- Phosphate + Trehalose -> D-Glucose 1-phosphate + D-Glucose in the cytosol. TREP, encoded by k141_251_62.
- Alpha-D-Galactose 1-phosphate + UDPglucose <-> D-Glucose 1-phosphate + UDPgalactose in the cytosol. UDPglucose--hexose-1-phosphate uridylyltransferase (EC 2.7.7.12), encoded by k141_138_124. Rhea 13989, 13990; KEGG R00955; MetaNetX MNXR143436.
- UDPglucose <-> UDPgalactose in the cytosol. UDPglucose 4-epimerase (EC 5.1.3.2), encoded by k141_138_123 or k141_172_51 or k141_264_45. Rhea 22168, 22169; KEGG R00291; MetaNetX MNXR143428.
- 1,4-alpha-D-glucan -> Maltohexaose in the periplasm. Alpha-amylase (periplasm), encoded by k141_223_34. MetaNetX MNXR95153.
- Arbutin 6-phosphate + H2O -> D-Glucose 6-phosphate + Hydroquinone in the cytosol. Arbutin 6-phosphate glucohydrolase (EC 3.2.1.86), encoded by k141_109_42 or k141_117_25 or k141_118_24 or k141_74_56 or (k141_109_42 and k141_117_25). MetaNetX MNXR95165.
- N-acetylmuramate 6-phosphate + H2O -> N-Acetyl-D-glucosamine 6-phosphate + D-Lactate in the cytosol. N-acetylmuramate 6-phosphate hydrolase (EC 4.2.1.126), encoded by k141_170_24. Rhea 26410, 26411; KEGG R08555; MetaNetX MNXR95273.
- N-Acetyl-D-glucosamine 6-phosphate + H2O -> Acetate + D-Glucosamine 6-phosphate in the cytosol. N-acetylglucosamine-6-phosphate deacetylase (EC 3.5.1.25), encoded by k141_241_31 or k141_83_39. Rhea 22936, 22937; KEGG R02059; MetaNetX MNXR95528.
- D-Glucosamine 6-phosphate + H2O -> D-Fructose 6-phosphate + Ammonium in the cytosol. Glucosamine-6-phosphate deaminase (EC 3.5.99.6), encoded by k141_241_32 or k141_69_76. KEGG R00765; MetaNetX MNXR99905.
- N-Acetyl-D-mannosamine 6-phosphate <-> N-Acetyl-D-glucosamine 6-phosphate in the cytosol. N-acetylmannosamine 6-phosphate epimerase (EC 5.1.3.9), encoded by k141_69_5. Rhea 25257, 25258; KEGG R02087; MetaNetX MNXR95804.
- N-Acetylneuraminate -> N-Acetyl-D-mannosamine + Pyruvate in the cytosol. N-Acetylneuraminate lyase (EC 4.1.3.3), encoded by k141_69_3. Rhea 23296, 23297; KEGG R01811; MetaNetX MNXR95296.
- N-Acetyl-D-mannosamine + ATP -> N-Acetyl-D-mannosamine 6-phosphate + ADP + H+ in the cytosol. N-acetyl-D-mannosamine kinase (EC 2.7.1.60), encoded by k141_69_6. Rhea 25253, 25254; KEGG R02705; MetaNetX MNXR95805.
- Adenosine + H2O -> Adenine + D-Ribose in the cytosol. Adenosine hydrolase (EC 3.2.2.1, 3.2.2.7, 3.2.2.8), encoded by k141_14_81 or k141_241_15. Rhea 18669, 18670; KEGG R01245; MetaNetX MNXR95459.
- ATP + D-Ribose -> ADP + H+ + Alpha-D-Ribose 5-phosphate in the cytosol. Ribokinase (EC 2.7.1.15), encoded by k141_209_26 or k141_61_6. MetaNetX MNXR103431.
- Alpha-D-Ribose 1-phosphate <-> Alpha-D-Ribose 5-phosphate in the cytosol. Phosphopentomutase (EC 5.4.2.2, 5.4.2.7), encoded by k141_140_29 or k141_172_44 or k141_178_37 or k141_69_47. MetaNetX MNXR103115.
- H2O + Alpha-D-Ribose 5-phosphate -> Phosphate + D-Ribose in the cytosol. Ribose 5-phosphate phosphatase, encoded by k141_110_106 or k141_138_57 or k141_198_12 or k141_241_29 or k141_74_34. MetaNetX MNXR103410.
- Butanol + NAD+ <-> Butanal + H+ + NADH in the cytosol. Alcohol dehydrogenase (butanol) (EC 1.1.1.-), encoded by k141_10_47 or k141_223_11. Rhea 33199, 33200; KEGG R03544; MetaNetX MNXR95728.
- Butanal + H2O + NAD+ -> Butyrate (n-C4:0) + 2 H+ + NADH in the cytosol. Aldehyde dehydrogenase (butanal, NAD), encoded by k141_251_51. MetaNetX MNXR95755.
- Acetyl-CoA + Butyrate (n-C4:0) -> Acetate + Butanoyl-CoA in the cytosol. Acetyl-CoA:butyrate-CoA transferase (EC 2.8.3.8), encoded by k141_110_31 and k141_110_32. MetaNetX MNXR96217.
- H2O + NAD+ + Phenylacetaldehyde <-> 2 H+ + NADH + Phenylacetic acid in the cytosol. Aldehyde dehydrogenase (phenylacetaldehyde, NAD) (EC 1.2.1.39, 1.2.1.5), encoded by k141_114_12 or k141_223_13 or k141_251_51 or k141_2_33. Rhea 21392, 21393; KEGG R02536; MetaNetX MNXR95743.
- H2O + NADP+ + Propanal -> 2 H+ + NADPH + Propionate (n-C3:0) in the cytosol. Aldehyde dehydrogenase (propanal, NADP), encoded by k141_128_23 or k141_191_5 or k141_223_13. MetaNetX MNXR95754.
- D-Allose + ATP -> ADP + D-Allose 6-phosphate + H+ in the cytosol. Allose kinase (EC 2.7.1.55), encoded by k141_31_117. KEGG R03576; MetaNetX MNXR95765.
- D-Allose 6-phosphate <-> Allulose 6-phosphate in the cytosol. Allose 6-phosphate isomerase (EC 5.3.1.6), encoded by k141_31_110. Rhea 28430, 28431; KEGG R09030; MetaNetX MNXR95766.
- Allantoate + 2 H2O + 2 H+ -> CO2 + 2 Ammonium + (-)-Ureidoglycolate in the cytosol. Allantoate amidohydrolase (EC 3.5.3.9), encoded by k141_111_17 or k141_111_18. Rhea 32279, 32280; MetaNetX MNXR95768.
- D-Altronate -> 2-Dehydro-3-deoxy-D-gluconate + H2O in the cytosol. Altronate hydrolase (EC 4.2.1.7), encoded by k141_222_7. Rhea 15957, 15958; KEGG R01540; MetaNetX MNXR138045.
- 2-Dehydro-3-deoxy-D-gluconate + ATP -> 2-Dehydro-3-deoxy-D-gluconate 6-phosphate + ADP + H+ in the cytosol. 2-dehydro-3-deoxygluconokinase (EC 2.7.1.178, 2.7.1.45), encoded by k141_230_3 or k141_265_6 or k141_61_6. Rhea 14797, 14798; KEGG R01541; MetaNetX MNXR138209.
- D Arabinose <-> D-Ribulose in the cytosol. L-fucose isomerase (EC 5.3.1.3), encoded by k141_249_74. Rhea 13849, 13850; KEGG R01577; MetaNetX MNXR95909.
- L-Arabinose <-> L-Ribulose in the cytosol. L-arabinose isomerase (EC 5.3.1.4, 5.3.1.5), encoded by k141_14_49. MetaNetX MNXR95922.